AGORA2 Bacillus atrophaeus UCMB 5137: Lipopolysaccharide biosynthesis
Organism: Bacillus atrophaeus UCMB 5137
3 reactions and 6 genes.

1. heptosyltransferase IV (LPS core synthesis), EC 2.4.1.56
   ADP-L-glycero-D-manno-heptose + glucosyl-glucosyl-galactosyl-glucosyl-inner core oligosaccharide lipid A → ADP + core oligosaccharide lipid A + H+  (cytosol)
   Genes: D068_RS12210 or D068_RS12225
   MetaNetX MNXR83109

2. 3-deoxy-manno-octulosonate cytidylyltransferase, EC 2.7.7.38
   CTP + 3-Deoxy-D-manno-2-octulosonate → CMP-3-deoxy-D-manno-octulosonate + Diphosphate  (cytosol)
   Genes: WP_035175123.1 or D068_RS06495
   MetaNetX MNXR69298

3. dTDP-4-dehydrorhamnose reductase, reversible, EC 1.1.1.133
   dTDP-4-dehydro-6-deoxy-L-mannose(2-) + H+ + NADPH ⇌ dTDP-L-rhamnose + NADP+  (cytosol)
   Genes: (D068_RS17710 or D068_RS17705) or (D068_RS17710 or D068_RS17705)
   MetaNetX MNXR69950

Genes: D068_RS12210, D068_RS12225, WP_035175123.1, D068_RS06495, D068_RS17710, D068_RS17705